One subsystem of Path2Models BMID000000142529, a genome-scale metabolic model of Clostridium acetobutylicum (strain EA 2018): 2 reactions and 3 genes.
The model assigns no subsystems; reactions are grouped by the KEGG pathway of their KEGG reaction, so a group may be only a fragment of its pathway. Arrows are two-way because the pipeline did not curate directions.

- glycerone phosphate <-> D-glyceraldehyde 3-phosphate in the intracellular. D-glyceraldehyde-3-phosphate aldose-ketose-isomerase (EC 5.3.1.1), encoded by CEA_G0722.
- H2O + a 1-phosphatidyl-1D-myo-inositol <-> 1,2-diacyl-sn-glycerol + 1D-myo-inositol 1-phosphate(2-) in the intracellular. 1-Phosphatidyl-D-myo-inositol inositolphosphohydrolase (EC 3.1.4.3, 4.6.1.13), encoded by CEA_G1031 or CEA_P0147.

Genes: CEA_G0722, CEA_G1031, CEA_P0147

Subsystem: Inositol phosphate metabolism